Cell Envelope Biosynthesis in an organism or community that the file does not name
Subsystem of SRR9220104.asm1 (Gibbons-Lab/2021_microbiome_course_data), a genome-scale metabolic model of an organism or community that the file does not name. It holds 53 reactions and 40 genes.
The model file names no subsystems; reactions are grouped by the subsystem or pathway that their identifiers have in BiGG, VMH, KEGG or MetaCyc, so a group may be only a fragment of its pathway.

- (R)-3-Hydroxyoctanoyl-[acyl-carrier protein] => H2O + Trans-Oct-2-enoyl-[acyl-carrier protein] in the cytosol. 3-hydroxyacyl-[acyl-carrier-protein] dehydratase (n-C8:0) (EC 2.3.1.-, 2.3.1.85, 2.3.1.86, 4.2.1.58, 4.2.1.59, 4.2.1.61), encoded by k141_251_326 or k141_441_226.
- H+ + NADH + Trans-Oct-2-enoyl-[acyl-carrier protein] => NAD+ + Octanoyl-ACP (n-C8:0ACP) in the cytosol. Enoyl-[acyl-carrier-protein] reductase (NADH) (n-C8:0) (EC 2.3.1.-), encoded by k141_440_134.
- H2O + Octanoyl-ACP (n-C8:0ACP) => Acyl carrier protein + H+ + Octanoate (n-C8:0) in the cytosol. Fatty-acyl-ACP hydrolase (EC 3.1.2.21), encoded by k141_107_93.
- Acyl carrier protein + ATP + Tetradecenoate (n-C14:1) => AMP + Diphosphate + Cis-tetradec-7-enoyl-[acyl-carrier protein] (n-C14:1) in the cytosol. Acyl-[acyl-carrier-protein] synthetase  (n-C14:1) (EC 6.2.1.20), encoded by k141_536_73 or (k141_441_102 and k141_536_73).
- H2O + Cis-tetradec-7-enoyl-[acyl-carrier protein] (n-C14:1) => Acyl carrier protein + H+ + Tetradecenoate (n-C14:1) in the cytosol. Fatty-acyl-ACP hydrolase (EC 3.1.2.14), encoded by k141_107_93.
- Acyl carrier protein + ATP + Hexadecenoate (n-C16:1) => AMP + Cis-hexadec-9-enoyl-[acyl-carrier protein] (n-C16:1) + Diphosphate in the cytosol. Acyl-[acyl-carrier-protein] synthetase  (n-C16:1), encoded by k141_536_73 or (k141_441_102 and k141_536_73).
- H2O + Cis-hexadec-9-enoyl-[acyl-carrier protein] (n-C16:1) => Acyl carrier protein + H+ + Hexadecenoate (n-C16:1) in the cytosol. Fatty-acyl-ACP hydrolase (EC 3.1.2.14), encoded by k141_107_93.
- Acyl carrier protein + ATP + Dodecanoate (n-C12:0) => AMP + Dodecanoyl-ACP (n-C12:0ACP) + Diphosphate in the cytosol. Acyl-[acyl-carrier-protein] synthetase  (n-C12:0) (EC 6.2.1.), encoded by k141_536_73 or (k141_441_102 and k141_536_73).
- Dodecanoyl-ACP (n-C12:0ACP) + H2O => Acyl carrier protein + Dodecanoate (n-C12:0) + H+ in the cytosol. Fatty-acyl-ACP hydrolase (EC 3.1.2.21), encoded by k141_107_93.
- Acyl carrier protein + ATP + Octanoate (n-C8:0) => AMP + Octanoyl-ACP (n-C8:0ACP) + Diphosphate in the cytosol. Acyl-[acyl-carrier-protein] synthetase  (n-C8:0) (EC 6.2.1.), encoded by k141_536_73 or (k141_441_102 and k141_536_73).
- H+ + NADPH + Trans-Oct-2-enoyl-[acyl-carrier protein] => NADP+ + Octanoyl-ACP (n-C8:0ACP) in the cytosol. Enoyl-[acyl-carrier-protein] reductase (NADPH) (n-C8:0) (EC 2.3.1.86), encoded by k141_440_134.
- 2 D-Alanine + ATP <=> ADP + D-Alanyl-D-alanine + H+ + Phosphate in the cytosol. D-alanine-D-alanine ligase (reversible) (EC 6.3.2.4), encoded by k141_107_115 or k141_251_241.
- D-Alanyl-D-alanine + ATP + UDP-N-acetylmuramoyl-L-alanyl-D-gamma-glutamyl-meso-2,6-diaminopimelate => ADP + H+ + Phosphate + UDP-N-acetylmuramoyl-L-alanyl-D-glutamyl-meso-2,6-diaminopimeloyl-D-alanyl-D-alanine in the cytosol. UDP-N-acetylmuramoyl-L-alanyl-D-glutamyl-meso-2,6-diaminopimeloyl-D-alanyl-D-alanine synthetase (EC 6.3.2.10), encoded by k141_251_235.
- Undecaprenyl phosphate + UDP-N-acetylmuramoyl-L-alanyl-D-glutamyl-meso-2,6-diaminopimeloyl-D-alanyl-D-alanine => Undecaprenyl-diphospho-N-acetylmuramoyl-L-alanyl-D-glutamyl-meso-2,6-diaminopimeloyl-D-alanyl-D-alanine + UMP in the cytosol. Phospho-N-acetylmuramoyl-pentapeptide-transferase (meso-2,6-diaminopimelate) (EC 2.7.8.13), encoded by k141_251_236.
- UDP-N-acetyl-D-glucosamine + Undecaprenyl-diphospho-N-acetylmuramoyl-L-alanyl-D-glutamyl-meso-2,6-diaminopimeloyl-D-alanyl-D-alanine => H+ + Undecaprenyl-diphospho-N-acetylmuramoyl-(N-acetylglucosamine)-L-ala-D-glu-meso-2,6-diaminopimeloyl-D-ala-D-ala + UDP in the cytosol. UDP-N-acetylglucosamine-N-acetylmuramyl-(pentapeptide)pyrophosphoryl-undecaprenol N-acetylglucosamine transferase (EC 2.4.1.227), encoded by k141_251_239.
- Ethanolamine => Acetaldehyde + Ammonium in the cytosol. Ethanolamine ammonia-lyase (EC 4.3.1.7), encoded by k141_510_144 or (k141_510_144 and k141_510_145).
- ATP [cytosol] + CoA [cytosol] + Decanoate (n-C10:0) [periplasm] + H+ [periplasm] => AMP [cytosol] + Decanoyl-CoA (n-C10:0CoA) [cytosol] + H+ [cytosol] + Diphosphate [cytosol]. Fatty-acid-CoA ligase (decanoate transport via vectoral Co-A coupling), encoded by k141_31_6 or k141_441_421 or k141_442_101.
- Decanoyl-CoA (n-C10:0CoA) + H2O => CoA + Decanoate (n-C10:0) + H+ in the cytosol. Fatty-acid-CoA thioesterase (decanoate) (EC 3.1.2.2), encoded by k141_107_45.
- ATP [cytosol] + CoA [cytosol] + Dodecanoate (n-C12:0) [periplasm] + H+ [periplasm] => AMP [cytosol] + Dodecanoyl-CoA (n-C12:0CoA) [cytosol] + H+ [cytosol] + Diphosphate [cytosol]. Fatty-acid-CoA ligase (dodecanoate transport via vectoral Co-A coupling), encoded by k141_31_6 or k141_441_421 or k141_442_101.
- Dodecanoyl-CoA (n-C12:0CoA) + H2O => CoA + Dodecanoate (n-C12:0) + H+ in the cytosol. Fatty-acid-CoA thioesterase (dodecanoate) (EC 3.1.2.2), encoded by k141_107_45.
- ATP [cytosol] + CoA [cytosol] + H+ [periplasm] + Tetradecanoate (n-C14:0) [periplasm] => AMP [cytosol] + H+ [cytosol] + Diphosphate [cytosol] + Tetradecanoyl-CoA (n-C14:0CoA) [cytosol]. Fatty-acid-CoA ligase (tetradecanoate transport via vectoral Co-A coupling), encoded by k141_31_6 or k141_441_421 or k141_442_101.
- H2O + Tetradecanoyl-CoA (n-C14:0CoA) => CoA + H+ + Tetradecanoate (n-C14:0) in the cytosol. Fatty-acid-CoA thioesterase (tetradecanoate) (EC 3.1.2.2), encoded by k141_107_45.
- ATP [cytosol] + CoA [cytosol] + H+ [periplasm] + Tetradecenoate (n-C14:1) [periplasm] => AMP [cytosol] + H+ [cytosol] + Diphosphate [cytosol] + Tetradecenoyl-CoA (n-C14:1CoA) [cytosol]. Fatty-acid-CoA ligase (tetradecenoate transport via vectoral Co-A coupling), encoded by k141_31_6 or k141_441_421 or k141_442_101.
- H2O + Tetradecenoyl-CoA (n-C14:1CoA) => CoA + H+ + Tetradecenoate (n-C14:1) in the cytosol. Fatty-acid-CoA thioesterase (tetradecenoate), encoded by k141_107_45.
- ATP [cytosol] + CoA [cytosol] + H+ [periplasm] + Hexadecanoate (n-C16:0) [periplasm] => AMP [cytosol] + H+ [cytosol] + Palmitoyl-CoA (n-C16:0CoA) [cytosol] + Diphosphate [cytosol]. Fatty-acid-CoA ligase (hexadecanoate transport via vectoral Co-A coupling), encoded by k141_31_6 or k141_441_421 or k141_442_101.
- H2O + Palmitoyl-CoA (n-C16:0CoA) => CoA + H+ + Hexadecanoate (n-C16:0) in the cytosol. Fatty-acid-CoA thioesterase (hexadecanoate) (EC 3.1.2.2, 3.1.2.22), encoded by k141_107_45.
- ATP [cytosol] + CoA [cytosol] + H+ [periplasm] + Hexadecenoate (n-C16:1) [periplasm] => AMP [cytosol] + H+ [cytosol] + Hexadecenoyl-CoA (n-C16:1CoA) [cytosol] + Diphosphate [cytosol]. Fatty-acid-CoA ligase (hexadecenoate transport via vectoral Co-A coupling), encoded by k141_31_6 or k141_441_421 or k141_442_101.
- H2O + Hexadecenoyl-CoA (n-C16:1CoA) => CoA + H+ + Hexadecenoate (n-C16:1) in the cytosol. Fatty-acid-CoA thioesterase (hexadecenoate), encoded by k141_107_45.
- ATP [cytosol] + CoA [cytosol] + H+ [periplasm] + Octadecanoate (n-C18:0) [periplasm] => AMP [cytosol] + H+ [cytosol] + Diphosphate [cytosol] + Stearoyl-CoA (n-C18:0CoA) [cytosol]. Fatty-acid-CoA ligase (octadecanoate transport via vectoral Co-A coupling), encoded by k141_31_6 or k141_441_421 or k141_442_101.
- H2O + Stearoyl-CoA (n-C18:0CoA) => CoA + H+ + Octadecanoate (n-C18:0) in the cytosol. Fatty-acid-CoA thioesterase (octadecanoate) (EC 3.1.2.2), encoded by k141_107_45.
- ATP [cytosol] + CoA [cytosol] + H+ [periplasm] + Octadecenoate (n-C18:1) [periplasm] => AMP [cytosol] + H+ [cytosol] + Octadecenoyl-CoA (n-C18:1CoA) [cytosol] + Diphosphate [cytosol]. Fatty-acid-CoA ligase (octadecenoate transport via vectoral Co-A coupling), encoded by k141_31_6 or k141_441_421 or k141_442_101.
- H2O + Octadecenoyl-CoA (n-C18:1CoA) => CoA + H+ + Octadecenoate (n-C18:1) in the cytosol. Fatty-acid-CoA thioesterase (octadecenoate), encoded by k141_107_45.
- ATP [cytosol] + CoA [cytosol] + H+ [periplasm] + Hexanoate (n-C6:0) [periplasm] => AMP [cytosol] + H+ [cytosol] + Hexanoyl-CoA (n-C6:0CoA) [cytosol] + Diphosphate [cytosol]. Fatty-acid-CoA ligase (hexanoate transport via vectoral Co-A coupling), encoded by k141_31_6 or k141_441_421 or k141_442_101.
- H2O + Hexanoyl-CoA (n-C6:0CoA) => CoA + H+ + Hexanoate (n-C6:0) in the cytosol. Fatty-acid-CoA thioesterase (hexanoate), encoded by k141_107_45.
- ATP [cytosol] + CoA [cytosol] + H+ [periplasm] + Octanoate (n-C8:0) [periplasm] => AMP [cytosol] + H+ [cytosol] + Octanoyl-CoA (n-C8:0CoA) [cytosol] + Diphosphate [cytosol]. Fatty-acid-CoA ligase (octanoate transport via vectoral Co-A coupling), encoded by k141_31_6 or k141_441_421 or k141_442_101.
- H2O + Octanoyl-CoA (n-C8:0CoA) => CoA + H+ + Octanoate (n-C8:0) in the cytosol. Fatty-acid-CoA thioesterase (octanoate), encoded by k141_107_45.
- Acetyl-CoA + D-Glucosamine 1-phosphate => N-Acetyl-D-glucosamine 1-phosphate + CoA + H+ in the cytosol. Glucosamine-1-phosphate N-acetyltransferase (EC 2.3.1.157, 2.3.1.4), encoded by k141_374_178.
- N-Acetyl-D-glucosamine 1-phosphate + H+ + UTP => Diphosphate + UDP-N-acetyl-D-glucosamine in the cytosol. UDP-N-acetylglucosamine diphosphorylase (EC 2.7.7.23), encoded by k141_374_178.
- Phosphoenolpyruvate + UDP-N-acetyl-D-glucosamine => Phosphate + UDP-N-acetyl-3-O-(1-carboxyvinyl)-D-glucosamine in the cytosol. UDP-N-acetylglucosamine 1-carboxyvinyltransferase (EC 2.5.1.7), encoded by k141_605_298.
- H+ + NADPH + UDP-N-acetyl-3-O-(1-carboxyvinyl)-D-glucosamine => NADP+ + UDP-N-acetylmuramate in the cytosol. UDP-N-acetylenolpyruvoylglucosamine reductase (EC 1.3.1.98), encoded by k141_526_4 or k141_605_93.
- L-Alanine + ATP + UDP-N-acetylmuramate => ADP + H+ + Phosphate + UDP-N-acetylmuramoyl-L-alanine in the cytosol. UDP-N-acetylmuramoyl-L-alanine synthetase (EC 6.3.2.8), encoded by k141_251_240 or k141_751_51.
- ATP + D-Glutamate + UDP-N-acetylmuramoyl-L-alanine => ADP + H+ + Phosphate + UDP-N-acetylmuramoyl-L-alanyl-D-glutamate in the cytosol. UDP-N-acetylmuramoyl-L-alanyl-D-glutamate synthetase (EC 6.3.2.9), encoded by k141_251_237.
- Meso-2,6-Diaminoheptanedioate + ATP + UDP-N-acetylmuramoyl-L-alanyl-D-glutamate => ADP + H+ + Phosphate + UDP-N-acetylmuramoyl-L-alanyl-D-gamma-glutamyl-meso-2,6-diaminopimelate in the cytosol. UDP-N-acetylmuramoyl-L-alanyl-D-glutamyl-meso-2,6-diaminopimelate synthetase (EC 6.3.2.13), encoded by k141_251_234.
- D-Glucose 1-phosphate + H+ + UTP => Diphosphate + UDPglucose in the cytosol. UTP-glucose-1-phosphate uridylyltransferase (irreversible) (EC 2.7.7.64, 2.7.7.9), encoded by k141_440_192 or k141_464_60 or (k141_440_192 and k141_442_322).
- D-Fructose 6-phosphate + L-Glutamine => D-Glucosamine 6-phosphate + L-Glutamate in the cytosol. Glutamine-fructose-6-phosphate transaminase (EC 2.6.1.16), encoded by k141_374_177.
- D-Glucosamine 1-phosphate <=> D-Glucosamine 6-phosphate in the cytosol. Phosphoglucosamine mutase (EC 5.4.2.10), encoded by k141_605_285.
- D-Glutamate <=> L-Glutamate in the cytosol. Glutamate racemase (EC 5.1.1.3), encoded by k141_757_2.
- H2O + 1D-myo-Inositol 1-phosphate => Myo-Inositol + Phosphate in the cytosol. Myo-inositol 1-phosphatase (EC 3.1.3.25), encoded by k141_510_55 or k141_751_67.
- H2O + Undecaprenyl diphosphate => H+ + Phosphate + Undecaprenyl phosphate in the cytosol. Undecaprenyl-diphosphatase, encoded by k141_440_145 or k141_442_531 or k141_605_169.
- H2O + Undecaprenyl diphosphate => H+ + Phosphate + Undecaprenyl phosphate in the extracellular space. Undecaprenyl-diphosphatase (periplasm), encoded by k141_605_169.
- GDP-D-mannose + H2O => GDP + H+ + D-Mannose in the cytosol. GDP-mannose mannosyl hydrolase, encoded by k141_442_331.
- GDP-D-mannose + H2O => GMP + 2 H+ + D-Mannose 1-phosphate in the cytosol. GDP-mannose phyrophosphatase (EC 3.6.1.-, 3.6.1.21), encoded by k141_510_127.
- GDP + H+ + D-Mannose 1-phosphate => GDP-D-mannose + Phosphate in the cytosol. Mannose-1-phosphate guanylyltransferase (GDP) (EC 2.7.7.22), encoded by k141_442_313 or k141_442_329 or k141_464_60.

Genes: k141_251_326, k141_441_226, k141_536_73, k141_441_102, k141_107_115, k141_251_241, k141_440_134, k141_510_144, k141_510_145, k141_107_93, k141_107_45, k141_31_6, k141_441_421, k141_442_101, k141_374_178, k141_440_192, k141_464_60, k141_442_322, k141_442_331, k141_510_127, k141_374_177, k141_757_2, k141_442_313, k141_442_329, k141_510_55, k141_751_67, k141_251_236, k141_605_285, k141_251_234, k141_605_298, k141_251_239, k141_251_237, k141_251_240, k141_751_51, k141_526_4, k141_605_93, k141_440_145, k141_442_531, k141_605_169, k141_251_235